One subsystem of AGORA2 Escherichia coli DEC1B, a genome-scale metabolic model of Escherichia coli DEC1B, version 2.01: 13 reactions and 15 genes.

1. adenylsuccinate lyase, EC 4.3.2.2
   N6-(1,2-Dicarboxyethyl)-AMP ⇌ AMP + Fumarate  (cytosol)
   Genes: (WP_000423742.1 or BC88_RS17695) or (BC88_RS17695 or WP_000423742.1)

2. adenylosuccinate lyase, EC 4.3.2.2
   (S)-2-[5-Amino-1-(5-phospho-D-ribosyl)imidazole-4-carboxamido]succinate ⇌ 5-Amino-1-(5-Phospho-D-ribosyl)imidazole-4-carboxamide + Fumarate  (cytosol)
   Genes: (WP_000423742.1 or BC88_RS17695) or (WP_000423742.1 or BC88_RS17695)

3. Phosphoribosylaminoimidazolecarboxamide Formyltransferase, EC 2.1.2.3
   10-Formyltetrahydrofolate + 5-Amino-1-(5-Phospho-D-ribosyl)imidazole-4-carboxamide ⇌ 5-Formamido-1-(5-phospho-D-ribosyl)imidazole-4-carboxamide + 5,6,7,8-Tetrahydrofolate  (cytosol)
   Genes: 868134.3.4636_12.peg

4. IMP Cyclohydrolase, EC 2.1.2.3, 3.5.4.10
   Water + IMP ⇌ 5-Formamido-1-(5-phospho-D-ribosyl)imidazole-4-carboxamide  (cytosol)
   Genes: 868134.3.4636_12.peg

5. Glutamine Phosphoribosyldiphosphate Amidotransferase, EC 2.4.2.14
   L-glutamine + Water + 5-Phospho-alpha-D-ribose 1-diphosphate → L-glutamate + Diphosphate + 5-Phospho-beta-D-ribosylamine  (cytosol)
   Genes: 868134.3.2684.peg

6. phosphoribosylglycinamide synthetase, EC 6.3.4.13
   ATP + Glycine + 5-Phospho-beta-D-ribosylamine → ADP + N1-(5-Phospho-D-ribosyl)glycinamide + proton + hydrogenphosphate  (cytosol)
   Genes: 868134.3.4635.peg

7. phosphoribosylglycinamide formyltransferase, irreversible, EC 2.1.2.2
   10-Formyltetrahydrofolate + N1-(5-Phospho-D-ribosyl)glycinamide → N2-Formyl-N1-(5-phospho-D-ribosyl)glycinamide + proton + 5,6,7,8-Tetrahydrofolate  (cytosol)
   Genes: 868134.3.2148_4.peg or 868134.3.2851_3.peg

8. Phosphoribosylformylglycinamidine Synthase, EC 6.3.5.3
   ATP + N2-Formyl-N1-(5-phospho-D-ribosyl)glycinamide + L-glutamine + Water → ADP + 2-(Formamido)-N1-(5-phospho-D-ribosyl)acetamidine + L-glutamate + proton + hydrogenphosphate  (cytosol)
   Genes: 868134.3.2931_5_6.peg or 868134.3.2931_5_6.peg

9. phosphoribosylaminoimidazole synthase, EC 6.3.3.1
   ATP + 2-(Formamido)-N1-(5-phospho-D-ribosyl)acetamidine → ADP + 5-amino-1-(5-phospho-D-ribosyl)imidazole + 2 proton + hydrogenphosphate  (cytosol)
   Genes: 868134.3.2850_8.peg

10. Phosphoribosylaminoimidazole carboxylase, EC 4.1.1.21
   5-amino-1-(5-phospho-D-ribosyl)imidazole + ATP + Bicarbonate → 5-amino-1-(5-phospho-D-ribosyl)imidazole-4-carboxylate + ADP + proton + hydrogenphosphate  (cytosol)
   Genes: 868134.3.560_9.peg or 868134.3.561_22.peg

11. phosphoribosylaminoimidazolesuccinocarboxamide synthase, EC 6.3.2.6
   5-amino-1-(5-phospho-D-ribosyl)imidazole-4-carboxylate + L-aspartate + ATP → (S)-2-[5-Amino-1-(5-phospho-D-ribosyl)imidazole-4-carboxamido]succinate + ADP + proton + hydrogenphosphate  (cytosol)
   Genes: 868134.3.2839_10.peg

12. GAR transformylase-T, EC 2.1.2.-
   ATP + Formate + N1-(5-Phospho-D-ribosyl)glycinamide → ADP + N2-Formyl-N1-(5-phospho-D-ribosyl)glycinamide + proton + hydrogenphosphate  (cytosol)
   Genes: WP_000173446.1 or BC88_RS14155

13. Insosine Kinase, EC 2.7.1.73
   ATP + Inosine → ADP + proton + IMP  (cytosol)
   Genes: BC88_RS21390

Genes: WP_000423742.1, BC88_RS17695, 868134.3.4636_12.peg, 868134.3.560_9.peg, 868134.3.561_22.peg, 868134.3.2148_4.peg, 868134.3.2851_3.peg, WP_000173446.1, BC88_RS14155, 868134.3.2684.peg, BC88_RS21390, 868134.3.4635.peg, 868134.3.2850_8.peg, 868134.3.2839_10.peg, 868134.3.2931_5_6.peg

Subsystem: Purine synthesis